Caprolactam degradation in Clostridium botulinum (strain H04402 065 / Type A5)
Subsystem of Path2Models BMID000000142836, a genome-scale metabolic model of Clostridium botulinum (strain H04402 065 / Type A5). It holds 1 reaction and 1 gene.
The model assigns no subsystems; reactions are grouped by the KEGG pathway of their KEGG reaction, so a group may be only a fragment of its pathway. Arrows are two-way because the pipeline did not curate directions.

reaction | equation | compartment | EC | gene rule | PMID
MNXR60328_i: (S)-3-hydroxyacyl-CoA:NAD+ oxidoreductase | H(+) + NADH(2-) + 3-oxoadipyl-CoA(5-) <-> 3-hydroxyadipyl-CoA + NAD(+) | intracellular | 1.1.1.157, 1.1.1.35 | H04402_03289 | -